glycerophospholipid metabolism in an organism or community that the file does not name
Subsystem of Model Exported from COBRA Toolbox (emilpaulitz/PCM), a genome-scale metabolic model of an organism or community that the file does not name. It holds 8 reactions and 2 genes.

1. phospholipase D, EC 3.1.4.4
   H2O, water [cytosol] + [GP0101] PC(16:0/18:2(9Z,12Z)) [outerChloroplastEnvelopeMembrane] -> H+, proton [cytosol] + Choline [cytosol] + [GP1001] PA(16:0/18:2(9Z,12Z)), eukaryotic [outerChloroplastEnvelopeMembrane]

2. phospholipase D, EC 3.1.4.4
   H2O, water [cytosol] + [GP0101] PC(18:2(9Z,12Z)/18:2(9Z,12Z)) [outerChloroplastEnvelopeMembrane] -> H+, proton [cytosol] + Choline [cytosol] + [GP1001] PA(18:2(9Z,12Z)/18:2(9Z,12Z)) [outerChloroplastEnvelopeMembrane]

3. phospholipase D, EC 3.1.4.4
   H2O, water [cytosol] + [GP0101] PC(18:1(9Z)_18:2(9Z,12Z)) [outerChloroplastEnvelopeMembrane] -> H+, proton [cytosol] + Choline [cytosol] + [GP1001] PA(18:1(9Z)_18:2(9Z,12Z)) [outerChloroplastEnvelopeMembrane]

4. acyl-CoA:1-acyl-sn-glycerol-3-phosphate 2-O-acyltransferase
   Phosphatidate + Coenzyme A -> Acyl-CoA + 1-Acyl-sn-glycerol 3-phosphate  (chloroplast)
   Genes: ATBay_0_4G37580
   Note: Imported from aragem model, gpr from Uniprot

5. acyl-CoA:sn-glycerol-3-phosphate 1-O-acyltransferase
   Acyl-CoA + sn-Glycerol 3-phosphate -> 2 H+, proton + 1-Acyl-sn-glycerol 3-phosphate + Coenzyme A  (chloroplast)
   Genes: ATBay_0_1G38940

6. sn-Glycerol-3-phosphate:NAD+ 2-oxidoreductase, EC 1.1.1.8
   Nicotinamide adenine dinucleotide - reduced + H+, proton + glycerone phosphate -> sn-Glycerol 3-phosphate + Nicotinamide adenine dinucleotide  (chloroplast)

7. acyl-CoA:sn-glycerol-3-phosphate 1-O-acyltransferase (reversible)
   2 H+, proton + 1-Acyl-sn-glycerol 3-phosphate + Coenzyme A -> Acyl-CoA + sn-Glycerol 3-phosphate  (chloroplast)
   Genes: ATBay_0_1G38940

8. ATP:ethanolamine O-phosphotransferase
   Adenosine 5-triphosphate + H+, proton + Ethanolamine -> Adenosine 5-diphosphate + Ethanolamine phosphate  (chloroplast)
   Note: Evidence and GPR from Uniprot or BRENDA